352_or_mb1_mdr_rdr_dp_mb2_lib_bz_fix (JorgeAEP/JorgeEspejel_MasterThesis): Carbohydrates and related molecules
Organism: an organism or community that the file does not name
8 reactions and 5 genes.
The model file names no subsystems; reactions are grouped by the subsystem or pathway that their identifiers have in BiGG, VMH, KEGG or MetaCyc, so a group may be only a fragment of its pathway.

1. Aldehyde dehydrogenase  propanal  NAD (ALDD3)
   H2O + NAD+ + Propanal → 2 H+ + NADH + Propionate (n-C3:0)  (cytosol)
   Genes: HDIOOA_01152 or HDIOOA_02970

2. Aldehyde dehydrogenase  aminoacetaldehyde  NAD (ALDD31_1)
   H2O + NAD+ + Aminoacetaldehyde C2H5NO → Glycine + 2 H+ + NADH  (cytosol)
   Genes: HDIOOA_01152 or HDIOOA_02970

3. Aldehyde dehydrogenase  methylmalonate semialdehyde  NAD (ALDD4x)
   H2O + S Methylmalonate semialdehyde + NAD+ → 2 H+ + Methylmalonate + NADH  (cytosol)
   Genes: HDIOOA_01152 or HDIOOA_02970

4. Aldehyde dehydrogenase  pentanal  NAD (ALDD5), EC 1.2.1.19, 1.2.1.24, 1.2.1.3
   H2O + NAD+ + Pentanal → 2 H+ + NADH + Pentanoate  (cytosol)
   Genes: HDIOOA_01152 or HDIOOA_02970

5. Aldehyde dehydrogenase  hexanal  NAD (ALDD6), EC 1.2.1.3, 1.2.1.36, 1.2.1.48, 1.2.1.5
   H2O + Hexanal + NAD+ → 2 H+ + Hexanoate (n-C6:0) + NADH  (cytosol)
   Genes: HDIOOA_01152 or HDIOOA_02970

6. 5 dehydro 4 deoxyglucarate dehydratase (D4DGCD)
   H+ + 5-Dehydro-4-deoxy-D-glucarate → 2 5 Dioxopentanoate + CO2 + H2O  (cytosol)

7. FORAMD, EC 3.5.1.49
   Formamide + H2O → Formate + Ammonium  (cytosol)
   Genes: HDIOOA_03472 or HDIOOA_04343

8. Tartrate decarboxylase (TARTDC), EC 4.1.1.73
   H+ + L-tartrate → CO2 + (R)-Glycerate  (cytosol)
   Genes: HDIOOA_04300

Genes: HDIOOA_01152, HDIOOA_02970, HDIOOA_03472, HDIOOA_04343, HDIOOA_04300